Pathway: Nucleotide metabolism - Chlorella variabilis
KEGG pathway cvr01232
Organism: Chlorella variabilis (Eukaryotes > Plants > Green algae > Trebouxiophyceae)
Genes are placed on KEGG's reference pathway by orthology. The organism may not use every step.
Class: Pathway map

[Deoxyribonucleotide biosynthesis, ADP/GDP/CDP/UDP => dATP/dGTP/dCTP/dUTP (module M00053, complete in this genome)]
(1) ADP => dADP. dADP + Thioredoxin disulfide + H2O <=> Thioredoxin + ADP (R02017, EC 1.17.4.1). Catalysed by ribonucleoside-diphosphate reductase subunit M1: CHLNCDRAFT_32953; ribonucleoside-diphosphate reductase subunit M2: CHLNCDRAFT_10712, CHLNCDRAFT_34102, CHLNCDRAFT_57791.
(2) dADP <=> dATP. ATP + dADP <=> ADP + dATP (R01137, EC 2.7.4.6). Catalysed by nucleoside-diphosphate kinase: CHLNCDRAFT_30376, CHLNCDRAFT_48451, CHLNCDRAFT_48510.
(3) New starting compound: GDP => dGDP. dGDP + Thioredoxin disulfide + H2O <=> GDP + Thioredoxin (R02019, EC 1.17.4.1). Catalysed by ribonucleoside-diphosphate reductase subunit M1: CHLNCDRAFT_32953; ribonucleoside-diphosphate reductase subunit M2: CHLNCDRAFT_10712, CHLNCDRAFT_34102, CHLNCDRAFT_57791.
(4) dGDP <=> dGTP. ATP + dGDP <=> ADP + dGTP (R01857, EC 2.7.4.6). Catalysed by nucleoside-diphosphate kinase: CHLNCDRAFT_30376, CHLNCDRAFT_48451, CHLNCDRAFT_48510.
(5) New starting compound: CDP => dCDP. dCDP + Thioredoxin disulfide + H2O <=> Thioredoxin + CDP (R02024, EC 1.17.4.1). Catalysed by ribonucleoside-diphosphate reductase subunit M1: CHLNCDRAFT_32953; ribonucleoside-diphosphate reductase subunit M2: CHLNCDRAFT_10712, CHLNCDRAFT_34102, CHLNCDRAFT_57791.
(6) dCDP <=> dCTP. ATP + dCDP <=> ADP + dCTP (R02326, EC 2.7.4.6). Catalysed by nucleoside-diphosphate kinase: CHLNCDRAFT_30376, CHLNCDRAFT_48451, CHLNCDRAFT_48510.
(7) New starting compound: UDP <=> dUDP. dUDP + Thioredoxin disulfide + H2O <=> Thioredoxin + UDP (R02018, EC 1.17.4.1). Catalysed by ribonucleoside-diphosphate reductase subunit M1: CHLNCDRAFT_32953; ribonucleoside-diphosphate reductase subunit M2: CHLNCDRAFT_10712, CHLNCDRAFT_34102, CHLNCDRAFT_57791.
(8) dUDP <=> dUTP. ATP + dUDP <=> ADP + dUTP (R02331, EC 2.7.4.6). Catalysed by nucleoside-diphosphate kinase: CHLNCDRAFT_30376, CHLNCDRAFT_48451, CHLNCDRAFT_48510.

[Pyrimidine deoxyribonucleotide biosynthesis, UDP => dTTP (module M00938, complete in this genome)]
(1) UDP <=> dUDP. Reaction R02018 (CHLNCDRAFT_32953, CHLNCDRAFT_10712, CHLNCDRAFT_34102, CHLNCDRAFT_57791), as in step 7 of module M00053.
(2) dUDP <=> dUTP. Reaction R02331 (CHLNCDRAFT_30376, CHLNCDRAFT_48451, CHLNCDRAFT_48510), as in step 8 of module M00053.
(3) dUTP => dUMP. dUTP + H2O <=> dUMP + Diphosphate (R02100, EC 3.6.1.23). Catalysed by dUTP diphosphatase: CHLNCDRAFT_27939.
(4) dUMP => dTMP. dUMP + 5,10-Methylenetetrahydrofolate <=> Dihydrofolate + dTMP (R02101, EC 2.1.1.45). Catalysed by dihydrofolate reductase / thymidylate synthase: CHLNCDRAFT_30873.
(5) dTMP => dTDP. ATP + dTMP <=> ADP + dTDP (R02094, EC 2.7.4.9). Catalysed by dTMP kinase: CHLNCDRAFT_20952.
(6) dTDP <=> dTTP. ATP + dTDP <=> ADP + dTTP (R02093, EC 2.7.4.6). Catalysed by nucleoside-diphosphate kinase: CHLNCDRAFT_30376, CHLNCDRAFT_48451, CHLNCDRAFT_48510.

[Pyrimidine ribonucleotide biosynthesis, UMP => UDP/UTP,CDP/CTP (module M00052, complete in this genome)]
(1) UMP <=> UDP. ATP + UMP <=> ADP + UDP (R00158, EC 2.7.4.14). Catalysed by UMP-CMP kinase: CHLNCDRAFT_141713.
(2) UDP <=> UTP. ATP + UDP <=> ADP + UTP (R00156, EC 2.7.4.6). Catalysed by nucleoside-diphosphate kinase: CHLNCDRAFT_30376, CHLNCDRAFT_48451, CHLNCDRAFT_48510.
(3) UTP => CTP. ATP + UTP + Ammonia <=> ADP + Orthophosphate + CTP (R00571, EC 6.3.4.2). Catalysed by CTP synthase: CHLNCDRAFT_139286. Alternatively: ATP + UTP + L-Glutamine + H2O <=> ADP + Orthophosphate + CTP + L-Glutamate (R00573, EC 6.3.4.2). Catalysed by CTP synthase: CHLNCDRAFT_139286.
(4) CTP <=> CDP. ATP + CDP <=> ADP + CTP (R00570, EC 2.7.4.6). Catalysed by nucleoside-diphosphate kinase: CHLNCDRAFT_30376, CHLNCDRAFT_48451, CHLNCDRAFT_48510.

[Adenine ribonucleotide degradation, AMP => Urate (module M00958, partly present)]
(1) AMP => IMP. AMP + H2O <=> IMP + Ammonia (R00181, EC 3.5.4.6). Catalysed by AMP deaminase: CHLNCDRAFT_137692.
(2) IMP => Inosine. IMP + H2O <=> Inosine + Orthophosphate (R01126, EC 3.1.3.5, 3.1.3.99, 3.1.3.-). Catalysed by 5'-nucleotidase: CHLNCDRAFT_57826, CHLNCDRAFT_58625; 5'/3'-nucleotidase: CHLNCDRAFT_137835; IMP and pyridine-specific 5'-nucleotidase: CHLNCDRAFT_52757.
(3) From the substrate of step 1: AMP => Adenosine. AMP + H2O <=> Adenosine + Orthophosphate (R00183, EC 3.1.3.5). Catalysed by 5'-nucleotidase: CHLNCDRAFT_57826, CHLNCDRAFT_58625; 5'/3'-nucleotidase: CHLNCDRAFT_137835.
(4) Adenosine => Inosine. Reaction R01560. No gene is listed for this step.
(5) Inosine <=> Hypoxanthine. Reaction R01863. No gene is listed for this step.
(6) Hypoxanthine => Xanthine. Hypoxanthine + NAD+ + H2O <=> Xanthine + NADH + H+ (R01768, EC 1.17.1.4). Catalysed by xanthine dehydrogenase/oxidase: CHLNCDRAFT_136969. Alternatively: Hypoxanthine + Oxygen + H2O <=> Xanthine + Hydrogen peroxide (R01769, EC 1.17.3.2). Catalysed by xanthine dehydrogenase/oxidase: CHLNCDRAFT_136969.
(7) Xanthine => Urate. Xanthine + NAD+ + H2O <=> Urate + NADH + H+ (R02103, EC 1.17.1.4). Catalysed by xanthine dehydrogenase/oxidase: CHLNCDRAFT_136969. Alternatively: Xanthine + H2O + Oxygen <=> Urate + Hydrogen peroxide (R02107, EC 1.17.3.2). Catalysed by xanthine dehydrogenase/oxidase: CHLNCDRAFT_136969.

[Guanine ribonucleotide biosynthesis, IMP => GDP,GTP (module M00050, partly present)]
(1) IMP => Xanthosine 5'-phosphate. IMP + NAD+ + H2O <=> Xanthosine 5'-phosphate + NADH + H+ (R01130, EC 1.1.1.205). Catalysed by IMP dehydrogenase: CHLNCDRAFT_138255.
(2) Xanthosine 5'-phosphate => GMP. ATP + Xanthosine 5'-phosphate + Ammonia <=> AMP + Diphosphate + GMP (R01230, EC 6.3.5.2). Catalysed by GMP synthase (glutamine-hydrolysing): CHLNCDRAFT_144859. Alternatively: ATP + Xanthosine 5'-phosphate + L-Glutamine + H2O <=> AMP + Diphosphate + GMP + L-Glutamate (R01231, EC 6.3.5.2). Catalysed by GMP synthase (glutamine-hydrolysing): CHLNCDRAFT_144859.
(3) GMP <=> GDP. Reaction R00332. No gene is listed for this step.
(4) GDP <=> GTP. ATP + GDP <=> ADP + GTP (R00330, EC 2.7.4.6). Catalysed by nucleoside-diphosphate kinase: CHLNCDRAFT_30376, CHLNCDRAFT_48451, CHLNCDRAFT_48510.

[Adenine ribonucleotide biosynthesis, IMP => ADP,ATP (module M00049, partly present)]
(1) IMP => N6-(1,2-Dicarboxyethyl)-AMP. GTP + IMP + L-Aspartate <=> GDP + Orthophosphate + N6-(1,2-Dicarboxyethyl)-AMP (R01135, EC 6.3.4.4). Catalysed by adenylosuccinate synthase: CHLNCDRAFT_35084.
(2) N6-(1,2-Dicarboxyethyl)-AMP => AMP. Reaction R01083. No gene is listed for this step.
(3) AMP <=> ADP. ATP + AMP <=> 2 ADP (R00127, EC 2.7.4.3). Catalysed by adenylate kinase: CHLNCDRAFT_21254, CHLNCDRAFT_24794, CHLNCDRAFT_36183, CHLNCDRAFT_59789; adenylate kinase: CHLNCDRAFT_144675.
(4) ADP <=> ATP. ATP + NDP <=> ADP + Nucleoside triphosphate (R00331, EC 2.7.4.6). Catalysed by nucleoside-diphosphate kinase: CHLNCDRAFT_30376, CHLNCDRAFT_48451, CHLNCDRAFT_48510.

[Guanine ribonucleotide degradation, GMP => Urate (module M00959, partly present)]
(1) GMP => Guanosine. GMP + H2O <=> Guanosine + Orthophosphate (R01227, EC 3.1.3.5). Catalysed by 5'-nucleotidase: CHLNCDRAFT_57826, CHLNCDRAFT_58625; 5'/3'-nucleotidase: CHLNCDRAFT_137835.
(2) Guanosine <=> Guanine. Reaction R02147. No gene is listed for this step.
(3) Guanine => Xanthine. Guanine + H2O <=> Xanthine + Ammonia (R01676, EC 3.5.4.3). Catalysed by guanine deaminase: CHLNCDRAFT_8558.
(4) Xanthine => Urate. Reaction R02103 (CHLNCDRAFT_136969), as in step 7 of module M00958. Alternatively: Reaction R02107 (CHLNCDRAFT_136969), as in step 7 of module M00958.

[Further reactions]
  Adenine <=> AMP. AMP + Diphosphate <=> Adenine + 5-Phospho-alpha-D-ribose 1-diphosphate (R00190, EC 2.4.2.7). Catalysed by adenine phosphoribosyltransferase: CHLNCDRAFT_27518.
  dGMP => Deoxyguanosine. dGMP + H2O <=> Deoxyguanosine + Orthophosphate (R01968, EC 3.1.3.5, 3.1.3.89). Catalysed by 5'-nucleotidase: CHLNCDRAFT_57826, CHLNCDRAFT_58625; 5'/3'-nucleotidase: CHLNCDRAFT_137835; 5'-deoxynucleotidase: CHLNCDRAFT_140428.
  Uracil => UMP. UMP + Diphosphate <=> Uracil + 5-Phospho-alpha-D-ribose 1-diphosphate (R00966, EC 2.4.2.9). Catalysed by uracil phosphoribosyltransferase: CHLNCDRAFT_27683.
  UMP => Uridine. UMP + H2O <=> Uridine + Orthophosphate (R00963, EC 3.1.3.5). Catalysed by 5'-nucleotidase: CHLNCDRAFT_57826, CHLNCDRAFT_58625; 5'/3'-nucleotidase: CHLNCDRAFT_137835.
  Uridine => UMP. ATP + Uridine <=> ADP + UMP (R00964, EC 2.7.1.48). Catalysed by uridine kinase: CHLNCDRAFT_29511, CHLNCDRAFT_33815, CHLNCDRAFT_52890.
  Uridine => UMP. GTP + Uridine <=> GDP + UMP (R00968, EC 2.7.1.48). Catalysed by uridine kinase: CHLNCDRAFT_29511, CHLNCDRAFT_33815, CHLNCDRAFT_52890.
  Uridine => Uracil. Uridine + H2O <=> Uracil + D-Ribose (R01080, EC 3.2.2.3). Catalysed by uridine nucleosidase: CHLNCDRAFT_59718.
  Uridine <=> Uracil. Uridine + Orthophosphate <=> Uracil + alpha-D-Ribose 1-phosphate (R01876, EC 2.4.2.3). Catalysed by uridine phosphorylase: CHLNCDRAFT_137869.
  CMP => Cytidine. CMP + H2O <=> Cytidine + Orthophosphate (R00511, EC 3.1.3.5). Catalysed by 5'-nucleotidase: CHLNCDRAFT_57826, CHLNCDRAFT_58625; 5'/3'-nucleotidase: CHLNCDRAFT_137835.
  Cytidine => CMP. ATP + Cytidine <=> ADP + CMP (R00513, EC 2.7.1.48). Catalysed by uridine kinase: CHLNCDRAFT_29511, CHLNCDRAFT_33815, CHLNCDRAFT_52890.
  CMP <=> CDP. ATP + CMP <=> ADP + CDP (R00512, EC 2.7.4.14). Catalysed by UMP-CMP kinase: CHLNCDRAFT_141713.
  Cytidine => CMP. GTP + Cytidine <=> GDP + CMP (R00517, EC 2.7.1.48). Catalysed by uridine kinase: CHLNCDRAFT_29511, CHLNCDRAFT_33815, CHLNCDRAFT_52890.
  Cytidine => Uridine. Cytidine + H2O <=> Uridine + Ammonia (R01878, EC 3.5.4.5). Catalysed by cytidine deaminase: CHLNCDRAFT_18754, CHLNCDRAFT_33857.
  dCTP => dCMP. dCTP + H2O <=> dCMP + Diphosphate (R01668, EC 3.6.1.12). Catalysed by dCTP diphosphatase: CHLNCDRAFT_14766.
  dCMP => dUMP. dCMP + H2O <=> dUMP + Ammonia (R01663, EC 3.5.4.12). Catalysed by dCMP deaminase: CHLNCDRAFT_13299.
  dUMP => dUDP. ATP + dUMP <=> ADP + dUDP (R02098, EC 2.7.4.9). Catalysed by dTMP kinase: CHLNCDRAFT_20952.
  dUMP => Deoxyuridine. dUMP + H2O <=> Deoxyuridine + Orthophosphate (R02102, EC 3.1.3.5, 3.1.3.89). Catalysed by 5'-nucleotidase: CHLNCDRAFT_57826, CHLNCDRAFT_58625; 5'/3'-nucleotidase: CHLNCDRAFT_137835; 5'-deoxynucleotidase: CHLNCDRAFT_140428.
  Deoxyuridine => dUMP. ATP + Deoxyuridine <=> ADP + dUMP (R02099, EC 2.7.1.21). Catalysed by thymidine kinase: CHLNCDRAFT_25389.
  dCMP => Deoxycytidine. dCMP + H2O <=> Deoxycytidine + Orthophosphate (R01664, EC 3.1.3.5, 3.1.3.89). Catalysed by 5'-nucleotidase: CHLNCDRAFT_57826, CHLNCDRAFT_58625; 5'/3'-nucleotidase: CHLNCDRAFT_137835; 5'-deoxynucleotidase: CHLNCDRAFT_140428.
  dCMP <=> dCDP. ATP + dCMP <=> ADP + dCDP (R01665, EC 2.7.4.14). Catalysed by UMP-CMP kinase: CHLNCDRAFT_141713.
  Deoxycytidine => Deoxyuridine. Deoxycytidine + H2O <=> Deoxyuridine + Ammonia (R02485, EC 3.5.4.5). Catalysed by cytidine deaminase: CHLNCDRAFT_18754, CHLNCDRAFT_33857.
  dTMP => Thymidine. dTMP + H2O <=> Thymidine + Orthophosphate (R01569, EC 3.1.3.5, 3.1.3.89). Catalysed by 5'-nucleotidase: CHLNCDRAFT_57826, CHLNCDRAFT_58625; 5'/3'-nucleotidase: CHLNCDRAFT_137835; 5'-deoxynucleotidase: CHLNCDRAFT_140428.
  Thymidine => dTMP. ATP + Thymidine <=> ADP + dTMP (R01567, EC 2.7.1.21). Catalysed by thymidine kinase: CHLNCDRAFT_25389.
  Adenosine <=> AMP. ATP + Adenosine <=> ADP + AMP (R00185, EC 2.7.1.20). Catalysed by adenosine kinase: CHLNCDRAFT_48281.
  Xanthosine 5'-phosphate => Xanthosine. Xanthosine 5'-phosphate + H2O <=> Xanthosine + Orthophosphate (R02719, EC 3.1.3.5). Catalysed by 5'-nucleotidase: CHLNCDRAFT_57826, CHLNCDRAFT_58625; 5'/3'-nucleotidase: CHLNCDRAFT_137835.
  XTP => Xanthosine 5'-phosphate. XTP + H2O <=> Xanthosine 5'-phosphate + Diphosphate (R02720, EC 3.6.1.66). Catalysed by XTP/dITP diphosphohydrolase: CHLNCDRAFT_27549.
  dIDP <=> dITP. ATP + dIDP <=> ADP + dITP (R03530, EC 2.7.4.6). Catalysed by nucleoside-diphosphate kinase: CHLNCDRAFT_30376, CHLNCDRAFT_48451, CHLNCDRAFT_48510.
  dITP => 2'-Deoxyinosine 5'-phosphate. dITP + H2O <=> 2'-Deoxyinosine 5'-phosphate + Diphosphate (R03531, EC 3.6.1.66). Catalysed by XTP/dITP diphosphohydrolase: CHLNCDRAFT_27549.
  2'-Deoxyinosine 5'-phosphate => Deoxyinosine. 2'-Deoxyinosine 5'-phosphate + H2O <=> Deoxyinosine + Orthophosphate (R12958, EC 3.1.3.5, 3.1.3.89). Catalysed by 5'-nucleotidase: CHLNCDRAFT_57826, CHLNCDRAFT_58625; 5'/3'-nucleotidase: CHLNCDRAFT_137835; 5'-deoxynucleotidase: CHLNCDRAFT_140428.
  IDP <=> ITP. ATP + IDP <=> ADP + ITP (R00722, EC 2.7.4.6). Catalysed by nucleoside-diphosphate kinase: CHLNCDRAFT_30376, CHLNCDRAFT_48451, CHLNCDRAFT_48510.
  dAMP <=> dADP. ATP + dAMP <=> ADP + dADP (R01547, EC 2.7.4.3). Catalysed by adenylate kinase: CHLNCDRAFT_21254, CHLNCDRAFT_24794, CHLNCDRAFT_36183, CHLNCDRAFT_59789; adenylate kinase: CHLNCDRAFT_144675.
  dAMP => Deoxyadenosine. dAMP + H2O <=> Deoxyadenosine + Orthophosphate (R02088, EC 3.1.3.5, 3.1.3.89). Catalysed by 5'-nucleotidase: CHLNCDRAFT_57826, CHLNCDRAFT_58625; 5'/3'-nucleotidase: CHLNCDRAFT_137835; 5'-deoxynucleotidase: CHLNCDRAFT_140428.

[Modules complete in this genome]
  Pyrimidine ribonucleotide biosynthesis, UMP => UDP/UTP,CDP/CTP (M00052)
  Deoxyribonucleotide biosynthesis, ADP/GDP/CDP/UDP => dATP/dGTP/dCTP/dUTP (M00053)
  Pyrimidine deoxyribonucleotide biosynthesis, UDP => dTTP (M00938)
